Path2Models BMID000000141250: Reactions with no subsystem (part 5 of 9)
Organism: Mycobacterium sp. (strain JLS)
1039 reactions and 897 genes.

reaction | equation | compartment | EC | gene rule | PMID
MNXR61480_i | CO(2) + 2 reduced ferredoxin + succinyl-CoA <=> CoA + 2 oxidized ferredoxin + 2-oxoglutarate | intracellular | 1.2.7.3 | MetaCyc_GHV3_3596_MONOMER | -
MNXR19607_i | 2 H(+) + a [2-oxoglutarate dehydrogenase E2 protein] N6-lipoyl-L-lysine + 2-oxoglutarate <=> a [2-oxoglutarate dehydrogenase E2 protein] N6-S-succinyldihydrolipoyl-L-lysine + CO(2) | intracellular | 1.2.4.2 | MetaCyc_GHV3_4022_MONOMER | -
MNXR63852_i | H(+) + a [2-oxoglutarate dehydrogenase E2 protein] N6-dihydrolipoyl-L-lysine + succinyl-CoA <=> CoA + a [2-oxoglutarate dehydrogenase E2 protein] N6-S-succinyldihydrolipoyl-L-lysine | intracellular | 2.3.1.61 | MetaCyc_GHV3_3345_MONOMER | -
MNXR64066_i | a 3-oxo-lignoceroyl-[acp] + CoA + CO(2) <=> a behenoyl-[acp] + malonyl-CoA | intracellular | 2.3.1.- | - | -
MNXR24540_i | NADH(2-) + a trans-docos-2-enoyl-[acp] <=> a behenoyl-[acp] + NAD(+) | intracellular | 2.3.1.- | - | -
MNXR64027_i | H(+) + NADH(2-) + a trans-delta2-cis,cis-5,17-C36:3-[acp] <=> a cis,cis-delta5,17-C36:2-[acp] + NAD(+) | intracellular | 1.3.1.- | - | -
MNXR64088_i | a cis,cis-delta5,17-C36:2-[acp] + a malonyl-[acp] <=> a cis,cis-delta7,19-3-oxo-C38:2-[acp] + CO(2) + holo-[acyl-carrier protein] | intracellular | 2.3.1.179 | MetaCyc_GHV3_784_MONOMER or MetaCyc_GHV3_3401_MONOMER | -
MNXR37885_i | CO(2) + a 3-oxo-palmitoyl-[acp] + holo-[acyl-carrier protein] <=> a myristoyl-[acp] + a malonyl-[acp] | intracellular | 2.3.1.41 | - | -
MNXR23953_i | H(+) + NADH(2-) + a trans tetradec-2-enoyl-[acp] <=> a myristoyl-[acp] + NAD(+) | intracellular | 1.3.1.9 | - | -
MNXR61460_i | H(+) + NADH(2-) + bicarbonate + propanoyl-CoA <=> CoA + H2O + 2-methyl-3-oxopropanoate + NAD(+) | intracellular | 1.2.1.27 | MetaCyc_GHV3_340_MONOMER or MetaCyc_GHV3_1098_MONOMER | -
MNXR62331_i | H(+) + NADH(2-) + bicarbonate + propanoyl-CoA <=> CoA + H2O + NAD(+) + (S)-methylmalonate semialdehyde | intracellular | 1.2.1.27 | - | -
RXN-14056 | (R)-methylmalonate-semialdehyde <=> (S)-methylmalonate semialdehyde | intracellular | - | - | -
MNXR64057_i | H(+) + NADH(2-) + a trans-delta2-cis-delta15-C34:2-[acp] <=> a cis-delta15-C34:1-[acp] + NAD(+) | intracellular | 1.3.1.- | - | -
MNXR64044_i | H(+) + NADH(2-) + a trans-delta2-cis-delta13-C32:2-[acp] <=> a cis-delta13-C32:1-[acp] + NAD(+) | intracellular | 1.3.1.- | - | -
MNXR64047_i | a cis-delta13-C32:1-[acp] + a malonyl-[acp] <=> a cis-delta15-3-oxo-C34:1-[acp] + CO(2) + holo-[acyl-carrier protein] | intracellular | 2.3.1.41 | MetaCyc_GHV3_3400_MONOMER or MetaCyc_GHV3_3448_MONOMER | -
MNXR64051_i | H(+) + a cis-delta15-3-oxo-C34:1-[acp] + NADPH <=> a cis-delta15-3-hydroxyC34:1-[acp] + NADP(+) | intracellular | 1.1.1.100 | - | -
MNXR24513_i | H2O + a trans-delta2-cis-delta15-C34:2-[acp] <=> a cis-delta15-3-hydroxyC34:1-[acp] | intracellular | - | - | -
MNXR64085_i | H(+) + a cis,cis-delta11,29-3-oxo-C48:2-[acp] + NADPH <=> a cis,cis-delta11,29-3-hydroxy C48:2-[acp] + NADP(+) | intracellular | 1.1.1.100 | MetaCyc_GHV3_233_MONOMER or MetaCyc_GHV3_1747_MONOMER or MetaCyc_GHV3_2507_MONOMER or MetaCyc_GHV3_5047_MONOMER | -
MNXR24584_i | a cis,cis-delta11,29-3-hydroxy C48:2-[acp] <=> a trans-delta2-cis,cis-delta11,29-C48:3-[acp] + H2O | intracellular | - | - | -
MNXR20965_i | H(+) + a 3-oxo-cis-Δ7-tetradecenoyl-[acp] + NADPH <=> a 3R-hydroxy cis Δ7-tetradecenoyl-[acp] + NADP(+) | intracellular | 1.1.1.100 | MetaCyc_GHV3_233_MONOMER or MetaCyc_GHV3_1747_MONOMER or MetaCyc_GHV3_2507_MONOMER or MetaCyc_GHV3_5047_MONOMER | -
MNXR20966_i | a 3R-hydroxy cis Δ7-tetradecenoyl-[acp] <=> a trans-Δ3-cis-Δ7-tetradecenoyl-[acp] + H2O | intracellular | 4.2.1.59 | - | -
MNXR23892_i | H(+) + a 3-oxo-cis-vaccenoyl-[acp] + NADPH <=> a (R)-3-hydroxy-cis-vaccenoyl-[acp] + NADP(+) | intracellular | 1.1.1.100 | - | -
MNXR23893_i | a (R)-3-hydroxy-cis-vaccenoyl-[acp] <=> a cis-vaccen-2-enoyl-[acp] + H2O | intracellular | 4.2.1.59 | - | -
MNXR64021_i | H(+) + a cis-delta11-3-oxo-C30:1-[acp] + NADPH <=> a cis-delta11-3-hydroxyC30:1-[acp] + NADP(+) | intracellular | 1.1.1.100 | - | -
MNXR24455_i | a cis-delta11-3-hydroxyC30:1-[acp] <=> a trans-delta2-cis-delta11-C30:2-[acp] + H2O | intracellular | - | - | -
MNXR64032_i | H(+) + NADH(2-) + a trans-delta2-cis-delta11-C30:2-[acp] <=> a cis-delta11-C30:1-[acp] + NAD(+) | intracellular | 1.3.1.- | - | -
MNXR64034_i | a cis-delta11-C30:1-[acp] + a malonyl-[acp] <=> a cis-delta13-3-oxo-C32:1-[acp] + CO(2) + holo-[acyl-carrier protein] | intracellular | 2.3.1.41 | MetaCyc_GHV3_3400_MONOMER or MetaCyc_GHV3_3448_MONOMER | -
MNXR64039_i | H(+) + a cis-delta13-3-oxo-C32:1-[acp] + NADPH <=> a cis-delta13-3-hydroxyC32:1-[acp] + NADP(+) | intracellular | 1.1.1.100 | - | -
MNXR24476_i | a cis-delta13-3-hydroxyC32:1-[acp] <=> a trans-delta2-cis-delta13-C32:2-[acp] + H2O | intracellular | - | - | -
MNXR21506_i | H(+) + a 3-oxo-glutaryl-[acp] methyl ester + NADPH <=> a 3R-hydroxyglutaryl-[acp] methyl ester + NADP(+) | intracellular | 1.1.1.100 | - | -
MNXR21507_i | a 3R-hydroxyglutaryl-[acp] methyl ester <=> an enoylglutaryl-[acp] methyl ester + H2O | intracellular | 4.2.1.59 | - | -
MNXR23888_i | H(+) + a 3-oxo-petroslinoyl-[acp] + NADPH <=> a (R)-3-hydroxypetroselinoyl-[acp] + NADP(+) | intracellular | 1.1.1.100 | - | -
MNXR23889_i | a petrosel-2-enoyl-[acp] + H2O <=> a (R)-3-hydroxypetroselinoyl-[acp] | intracellular | 4.2.1.- | - | -
MNXR24130_i | H(+) + a 3-oxo-cis-Δ5-dodecenoyl-[acp] + NADPH <=> a 3R-hydroxy cis Δ5-dodecenoyl-[acp] + NADP(+) | intracellular | 1.1.1.100 | MetaCyc_GHV3_233_MONOMER or MetaCyc_GHV3_1747_MONOMER or MetaCyc_GHV3_2507_MONOMER or MetaCyc_GHV3_5047_MONOMER | -
MNXR24131_i | a trans-Δ3-cis-Δ5-dodecenoyl-[acp] + H2O <=> a 3R-hydroxy cis Δ5-dodecenoyl-[acp] | intracellular | 4.2.1.59 | - | -
MNXR3146_i | H(+) + (S)-2-hydroxy-2-ethyl-3-oxobutanoate + NADPH <=> (2R,3R)-2,3-dihydroxy-3-methylpentanoate + NADP(+) | intracellular | 1.1.1.86 | MetaCyc_GHV3_1897_MONOMER | -
MNXR64058_i | H(+) + a cis,cis-delta5,17-3-oxo-C36:2-[acp] + NADPH <=> a cis,cis-delta5,17-3-hydroxyC36:2[acp] + NADP(+) | intracellular | 1.1.1.100 | MetaCyc_GHV3_233_MONOMER or MetaCyc_GHV3_1747_MONOMER or MetaCyc_GHV3_2507_MONOMER or MetaCyc_GHV3_5047_MONOMER | -
MNXR24532_i | a cis,cis-delta5,17-3-hydroxyC36:2[acp] <=> a trans-delta2-cis,cis-5,17-C36:3-[acp] + H2O | intracellular | - | - | -
MNXR64075_i | H(+) + a cis,cis-delta11,23-3-oxo-C42:2-[acp] + NADPH <=> a cis,cis-delta11,23-3-hydroxyC42:2-[acp] + NADP(+) | intracellular | 1.1.1.100 | MetaCyc_GHV3_233_MONOMER or MetaCyc_GHV3_1747_MONOMER or MetaCyc_GHV3_2507_MONOMER or MetaCyc_GHV3_5047_MONOMER | -
MNXR24426_i | a cis,cis-delta11,23-3-hydroxyC42:2-[acp] <=> a trans-delta2-cis,cis-delta11,23-C42:3-[acp] + H2O | intracellular | - | - | -
MNXR32099_i | H(+) + NADPH + precorrin-6A <=> NADP(+) + precorrin-6B | intracellular | 1.3.1.54 | MetaCyc_GHV3_2536_MONOMER | -
MNXR63284_i | H(+) + NADPH + acetoacetyl-CoA <=> (R)-3-hydroxybutanoyl-CoA(4-) + NADP(+) | intracellular | 1.1.1.36 | MetaCyc_GHV3_1747_MONOMER | -
RXN-13824 | precorrin-6B + S-adenosyl-L-methionine <=> precorrin-7: C44H52N4O14 + S-adenosyl-L-homocysteine + CO(2) + 3 H(+) | intracellular | - | MetaCyc_GHV3_2534_MONOMER | -
MNXR4115_i | H(+) + precorrin-3A(7-) + S-adenosyl-L-homocysteine <=> S-adenosyl-L-methionine + precorrin-2(7-) | intracellular | 2.1.1.130 | MetaCyc_GHV3_2538_MONOMER | -
MNXR6043_i | S-adenosyl-L-homocysteine + precorrin-2(7-) <=> S-adenosyl-L-methionine + precorrin-1(8-) | intracellular | 2.1.1.107 | MetaCyc_GHV3_4689_MONOMER or MetaCyc_GHV3_2068_MONOMER | -
MNXR5475_i: S-adenosyl-L-methionine:uroporphyrinogen-III C-methyltransferase | H(+) + S-adenosyl-L-homocysteine + precorrin-1(8-) <=> S-adenosyl-L-methionine + uroporphyrinogen III(8-) | intracellular | 2.1.1.107 | MetaCyc_GHV3_2068_MONOMER | -
MNXR19339_i | S-adenosyl-L-homocysteine + a protein c-terminal s-farnesyl-l-cysteine methyl ester <=> S-adenosyl-L-methionine + a protein c-terminal S-farnesyl-L-cysteine | intracellular | 2.1.1.100 | MetaCyc_GHV3_1094_MONOMER or MetaCyc_GHV3_2383_MONOMER | -
MNXR57577_i | 3 H(+) + 5'-deoxyadenosine + formate + L-methionine zwitterion + 4-amino-2-methyl-5-phosphonatomethylpyrimidine(2-) + carbon monoxide <=> S-adenosyl-L-methionine + 5-amino-1-(5-phosphonato-D-ribosyl)imidazol-3-ium | intracellular | 4.1.99.17 | - | -
MNXR5286_i | H(+) + 2 S-adenosyl-L-homocysteine + precorrin-2(7-) <=> 2 S-adenosyl-L-methionine + uroporphyrinogen III(8-) | intracellular | 2.1.1.107 | MetaCyc_GHV3_2068_MONOMER | -
MNXR24116_i | H(+) + S-adenosyl-L-homocysteine + a [protein]-N5-methyl-L-glutamine <=> S-adenosyl-L-methionine + a [protein]-L-glutamine | intracellular | - | MetaCyc_GHV3_3906_MONOMER | -
MNXR9219_i | 2 H(+) + S-adenosyl-L-methionine + cobalt-precorrin-7 <=> CO(2) + S-adenosyl-L-homocysteine + cobalt-precorrin-8x | intracellular | 2.1.1.196 | - | -
MNXR37818_i | cobalt-precorrin-8x <=> cobyrinate | intracellular | - | - | -
MNXR9218_i | 2 H(+) + S-adenosyl-L-homocysteine + cobalt-precorrin-6A <=> S-adenosyl-L-methionine + cobalt-precorrin-5B | intracellular | 2.1.1.195 | - | -
MNXR9226_i | H2O + cobalt-precorrin-5A <=> H(+) + cobalt-precorrin-5B + acetaldehyde | intracellular | 3.7.1.12 | - | -
MNXR1047_i | 2 H2O + acetaldehyde <=> hydrogen peroxide + ethanol | intracellular | 1.11.1.6 | MetaCyc_GHV3_2727_MONOMER or MetaCyc_GHV3_5491_MONOMER | -
MNXR19333_i | nitroethane + dioxygen <=> nitrite + acetaldehyde + MNXM9214_i | intracellular | 1.13.12.16 | MetaCyc_GHV3_704_MONOMER or MetaCyc_GHV3_1248_MONOMER or MetaCyc_GHV3_2761_MONOMER or MetaCyc_GHV3_4331_MONOMER or MetaCyc_GHV3_5052_MONOMER or MetaCyc_GHV3_5115_MONOMER | -
MNXR8202_i: fluoroacetaldehyde:L-threonine aldehydetransferase | 4-fluoro-L-threonine zwitterion + acetaldehyde <=> L-threonine zwitterion + fluoroacetaldehyde | intracellular | 2.2.1.8 | - | -
MNXR8037_i: fluoroacetaldehyde:NAD+ oxidoreductase | H2O + fluoroacetaldehyde + NAD(+) <=> 2 H(+) + NADH(2-) + fluoroacetate | intracellular | 1.2.1.69 | - | -
MNXR20704_i | H2O + octanal + NAD(+) <=> 2 H(+) + NADH(2-) + octanoate | intracellular | 1.2.1.3 | MetaCyc_GHV3_83_MONOMER or MetaCyc_GHV3_189_MONOMER or MetaCyc_GHV3_210_MONOMER or MetaCyc_GHV3_608_MONOMER or MetaCyc_GHV3_1644_MONOMER or MetaCyc_GHV3_1772_MONOMER or MetaCyc_GHV3_1774_MONOMER or MetaCyc_GHV3_2000_MONOMER or MetaCyc_GHV3_2594_MONOMER or MetaCyc_GHV3_3719_MONOMER or MetaCyc_GHV3_3761_MONOMER or MetaCyc_GHV3_4179_MONOMER or MetaCyc_GHV3_4241_MONOMER or MetaCyc_GHV3_4246_MONOMER or MetaCyc_GHV3_4815_MONOMER or MetaCyc_GHV3_5004_MONOMER or MetaCyc_GHV3_5213_MONOMER or MetaCyc_GHV3_624_MONOMER or MetaCyc_GHV3_1618_MONOMER or MetaCyc_GHV3_2250_MONOMER | -
RXN66-479 | phytenal: C20H38O + NAD(+) + H2O <=> phytenate: C20H37O2 + NADH(2-) + 2 H(+) | intracellular | - | MetaCyc_GHV3_624_MONOMER or MetaCyc_GHV3_1618_MONOMER or MetaCyc_GHV3_2250_MONOMER | -
MNXR62414_i | 2 H(+) + NADH(2-) + (2-trans-6-trans)-farnesoate <=> (2E,6E)-farnesal + H2O + NAD(+) | intracellular | 1.2.1.3 | - | -
MNXR64144_i | H2O + fatty aldehyde + NAD(+) <=> 2 H(+) + NADH(2-) + a 2,3,4-saturated fatty acid | intracellular | 1.2.1.- | - | -
MNXR64197_i | H2O + a 2,3,4-saturated fatty acyl CoA <=> H(+) + CoA + a 2,3,4-saturated fatty acid | intracellular | 3.1.2.2 | MetaCyc_GHV3_2303_MONOMER | -
MNXR61858_i | diphosphate(3-) + AMP + a 2,3,4-saturated fatty acyl CoA <=> CoA + ATP + a 2,3,4-saturated fatty acid | intracellular | 6.2.1.3 | MetaCyc_GHV3_4108_MONOMER | -
MNXR24001_i | H2O + NAD(+) + 3-dimethylsulfoniopropionaldehyde <=> 2 H(+) + NADH(2-) + S,S-dimethyl-beta-propiothetin | intracellular | 1.2.1.3 | MetaCyc_GHV3_624_MONOMER or MetaCyc_GHV3_1618_MONOMER or MetaCyc_GHV3_2250_MONOMER | -
MNXR22555_i | H2O + D-glyceraldehyde 3-phosphate + NAD(+) <=> 2 H(+) + NADH(2-) + 3-phospho-D-glycerate | intracellular | 1.2.1.3 | MetaCyc_GHV3_624_MONOMER or MetaCyc_GHV3_1618_MONOMER or MetaCyc_GHV3_2250_MONOMER | -
MNXR58968_i | H(+) + 2-O-(alpha-D-glucopyranosyl)-3-O-phospho-D-glycerate + UDP <=> 3-phospho-D-glycerate + UDP-D-glucose(2-) | intracellular | 2.4.1.-, 2.4.1.266 | MetaCyc_GHV3_4270_MONOMER | -
MNXR36657_i | H(+) + 2-O-(alpha-D-glucopyranosyl)-3-O-phospho-D-glycerate + ribonucleoside diphosphate <=> 3-phospho-D-glycerate + an NDP-α-D-glucose | intracellular | 2.4.1.266 | MetaCyc_GHV3_4270_MONOMER | -
MNXR63367_i | a glucosylated glycogenin + UDP <=> a glucosylated glycogenin + UDP-D-glucose(2-) | intracellular | 2.4.1.11 | MetaCyc_GHV3_4266_MONOMER | -
MNXR22897_i | glycogen <=> a glucosylated glycogenin | intracellular | 2.4.1.18 | - | -
MNXR61899_i | cellulose + UDP <=> cellulose + UDP-D-glucose(2-) | intracellular | 2.4.1.12 | MetaCyc_GHV3_397_MONOMER | -
MNXR49662_i | cellodextrin <=> cellulose + H2O | intracellular | 3.2.1.4 | MetaCyc_GHV3_395_MONOMER or MetaCyc_GHV3_478_MONOMER or MetaCyc_GHV3_999_MONOMER or MetaCyc_GHV3_1857_MONOMER or MetaCyc_GHV3_5733_MONOMER | -
MNXR63785_i | H(+) + UDP + alpha,alpha-trehalose <=> D-glucopyranose + UDP-D-glucose(2-) | intracellular | - | MetaCyc_GHV3_338_MONOMER or MetaCyc_GHV3_5553_MONOMER | -
MNXR62592_i | alpha-maltotriose + glucan <=> D-glucopyranose + glucan | intracellular | 2.4.1.25 | MetaCyc_GHV3_2912_MONOMER | -
MNXR33042_i: D-Glucose-1-phosphate phosphohydrolase | H2O + alpha-D-glucose 1-phosphate(2-) <=> D-glucopyranose + phosphate | intracellular | 3.1.3.10 | - | -
MNXR62565_i | starch + H2O <=> D-glucopyranose + linear maltodextrin + beta-maltose | intracellular | 3.2.1.- | MetaCyc_GHV3_2812_MONOMER or MetaCyc_GHV3_3643_MONOMER or MetaCyc_GHV3_3877_MONOMER or MetaCyc_GHV3_5025_MONOMER | -
MNXR61837_i | linear maltodextrin <=> a maltooligosyl-trehalose | intracellular | 5.4.99.15 | MetaCyc_GHV3_3117_MONOMER | -
MNXR61690_i | alpha,alpha-trehalose + linear maltodextrin <=> a maltooligosyl-trehalose | intracellular | 3.2.1.141 | MetaCyc_GHV3_2812_MONOMER or MetaCyc_GHV3_3118_MONOMER or MetaCyc_GHV3_3643_MONOMER or MetaCyc_GHV3_3877_MONOMER or MetaCyc_GHV3_5025_MONOMER | -
MNXR62566_i | linear maltodextrin + alpha-D-glucose <=> linear maltodextrin + beta-maltose | intracellular | 2.4.1.25 | MetaCyc_GHV3_2912_MONOMER | -
MNXR63227_i | H2O + glycogen <=> linear maltodextrin | intracellular | 3.2.1.68 | MetaCyc_GHV3_3116_MONOMER | -
MNXR59286_i: 1,4-alpha-D-Glucan:orthophosphate alpha-D-glucosyltransferase | linear maltodextrin + phosphate <=> linear maltodextrin + alpha-D-glucose 1-phosphate(2-) | intracellular | 2.4.1.1 | MetaCyc_GHV3_3876_MONOMER | -
MNXR61973_i | limit dextrin + alpha-D-glucose 1-phosphate(2-) <=> glycogen + phosphate | intracellular | 2.4.1.1 | MetaCyc_GHV3_3876_MONOMER | -
MNXR61970_i | alpha-D-glucose <=> glycogen | intracellular | 2.4.1.18 | MetaCyc_GHV3_3878_MONOMER | -
MNXR37145_i | alpha-maltotetraose + alpha-D-glucose 1-phosphate(2-) <=> glycogen + phosphate | intracellular | 2.4.1.1 | MetaCyc_GHV3_3876_MONOMER | -
MNXR37629_i | a long-linear glucan + phosphate <=> a long-linear glucan + alpha-D-glucose 1-phosphate(2-) | intracellular | 2.4.1.1 | MetaCyc_GHV3_3876_MONOMER | -
MNXR22483_i | a long-linear glucan + alpha-D-glucose <=> a short glucan | intracellular | 2.4.1.25 | MetaCyc_GHV3_2912_MONOMER | -
MNXR22480_i | H2O + a long-linear glucan <=> a short glucan | intracellular | 3.2.1.1 | MetaCyc_GHV3_2812_MONOMER or MetaCyc_GHV3_3643_MONOMER or MetaCyc_GHV3_3877_MONOMER or MetaCyc_GHV3_5025_MONOMER | -
MNXR37560_i | a linear malto-oligosaccharide + phosphate <=> a linear malto-oligosaccharide + alpha-D-glucose 1-phosphate(2-) | intracellular | 2.4.1.1 | MetaCyc_GHV3_3876_MONOMER | -
MNXR37839_i | alpha-D-glucose 1-phosphate(2-) <=> a debranched limit dextrin + phosphate | intracellular | 2.4.1.1 | MetaCyc_GHV3_3876_MONOMER | -
MNXR63884_i | H2O + limit dextrin <=> alpha-maltotetraose + a debranched limit dextrin | intracellular | 3.2.1.33 | MetaCyc_GHV3_3116_MONOMER | -
MNXR19762_i | beta-D-glucose + a debranched limit dextrin <=> a limit dextrin with short branches + H2O | intracellular | 3.2.1.33 | - | -
MNXR63669_i | limit dextrin <=> a limit dextrin with short branches | intracellular | 2.4.1.25 | MetaCyc_GHV3_2912_MONOMER | -
MNXR39730_i | beta-D-glucose + alpha-maltotetraose <=> alpha-maltotriose + beta-maltose | intracellular | 2.4.1.25 | MetaCyc_GHV3_2912_MONOMER | -
MNXR39720_i | H2O + alpha-maltotriose <=> beta-maltose + alpha-D-glucose | intracellular | 3.2.1.20 | - | -
MNXR36980_i | alpha,alpha-trehalose <=> beta-maltose | intracellular | 5.4.99.16 | MetaCyc_GHV3_338_MONOMER or MetaCyc_GHV3_5553_MONOMER | -
MNXR61672_i | starch + H2O <=> glucose + beta-maltose | intracellular | 3.2.1.1 | MetaCyc_GHV3_2812_MONOMER or MetaCyc_GHV3_3643_MONOMER or MetaCyc_GHV3_3877_MONOMER or MetaCyc_GHV3_5025_MONOMER | -
MNXR61972_i | ADP + alpha-D-glucose <=> ADP-D-glucose + alpha-D-glucose | intracellular | 2.4.1.21 | MetaCyc_GHV3_4266_MONOMER | -
MNXR36795_i | phosphate + α-kojibiose <=> beta-D-glucose 1-phosphate(2-) + alpha-D-glucose | intracellular | 2.4.1.230 | MetaCyc_GHV3_1204_MONOMER | -
MNXR37313_i | beta-D-glucose 1-phosphate(2-) <=> alpha-D-glucose 1-phosphate(2-) | intracellular | - | - | -
MNXR39737_i | alpha-maltotriose + alpha-D-glucose 1-phosphate(2-) <=> alpha-maltotetraose + phosphate | intracellular | 2.4.1.1 | MetaCyc_GHV3_3876_MONOMER | -
MNXR63885_i | phosphate + alpha-D-glucose <=> alpha-D-glucose 1-phosphate(2-) + alpha-D-glucose | intracellular | 2.4.1.1 | MetaCyc_GHV3_3876_MONOMER | -
MNXR63373_i | alpha-D-glucose <=> starch | intracellular | 2.4.1.18 | MetaCyc_GHV3_3878_MONOMER | -
MNXR22478_i | starch + H2O <=> a large-branched glucan | intracellular | 3.2.1.1 | MetaCyc_GHV3_2812_MONOMER or MetaCyc_GHV3_3643_MONOMER or MetaCyc_GHV3_3877_MONOMER or MetaCyc_GHV3_5025_MONOMER | -
MNXR33869_i: alpha,alpha-trehalose:phosphate alpha-D-glucosyltransferase | alpha,alpha-trehalose + phosphate <=> alpha-D-glucose 1-phosphate(2-) + alpha-D-glucose | intracellular | 2.4.1.231 | MetaCyc_GHV3_338_MONOMER or MetaCyc_GHV3_5553_MONOMER | -
MNXR14470_i | H2O + nigerose <=> 2 alpha-D-glucose | intracellular | 3.2.1.-, 3.2.1.20, 3.2.1.3 | MetaCyc_GHV3_478_MONOMER or MetaCyc_GHV3_999_MONOMER or MetaCyc_GHV3_1857_MONOMER | -
MNXR61734_i | H2O + alpha-D-glucose <=> alpha-maltohexaose + alpha-D-glucose | intracellular | 3.2.1.1, 3.2.1.98 | MetaCyc_GHV3_2812_MONOMER or MetaCyc_GHV3_3643_MONOMER or MetaCyc_GHV3_3877_MONOMER or MetaCyc_GHV3_5025_MONOMER | -
MNXR61869_i | H2O + alpha-D-glucose <=> alpha-maltopentaose + alpha-D-glucose | intracellular | 3.2.1.1 | MetaCyc_GHV3_2812_MONOMER or MetaCyc_GHV3_3643_MONOMER or MetaCyc_GHV3_3877_MONOMER or MetaCyc_GHV3_5025_MONOMER | -
MNXR62610_i | H(+) + NADH(2-) + 3-oxodecanoyl-CoA <=> (S)-3-hydroxydecanoyl-CoA + NAD(+) | intracellular | 1.1.1.35 | MetaCyc_GHV3_4914_MONOMER or MetaCyc_GHV3_634_MONOMER | -
RXN-13872 | NAD(+) <=> cyclic ADP-ribose: C15H20N5O13P2 + nicotinamide | intracellular | - | - | -
RXN-13873 | cyclic ADP-ribose: C15H20N5O13P2 + H2O <=> ADP-D-ribose + H(+) | intracellular | - | - | -
MNXR62629_i | H(+) + NADH(2-) + 3-oxohexanoyl-CoA <=> (S)-3-hydroxyhexanoyl-CoA + NAD(+) | intracellular | 1.1.1.35 | MetaCyc_GHV3_4914_MONOMER or MetaCyc_GHV3_634_MONOMER | -
MNXR21331_i | H(+) + NADH(2-) + 4-hydroxybenzoyl-acetyl-CoA <=> 3-(4-hydroxyphenyl)-3-hydroxy-propionyl-CoA + NAD(+) | intracellular | 1.1.1.35 | MetaCyc_GHV3_4914_MONOMER or MetaCyc_GHV3_634_MONOMER | -
MNXR21330_i | H2O + 4-coumaroyl-CoA <=> 3-(4-hydroxyphenyl)-3-hydroxy-propionyl-CoA | intracellular | 4.2.1.17 | MetaCyc_GHV3_170_MONOMER or MetaCyc_GHV3_337_MONOMER or MetaCyc_GHV3_1754_MONOMER or MetaCyc_GHV3_1755_MONOMER or MetaCyc_GHV3_1758_MONOMER or MetaCyc_GHV3_1888_MONOMER or MetaCyc_GHV3_2708_MONOMER or MetaCyc_GHV3_2804_MONOMER or MetaCyc_GHV3_3240_MONOMER or MetaCyc_GHV3_3570_MONOMER or MetaCyc_GHV3_3805_MONOMER or MetaCyc_GHV3_4109_MONOMER or MetaCyc_GHV3_4185_MONOMER or MetaCyc_GHV3_4192_MONOMER or MetaCyc_GHV3_4344_MONOMER or MetaCyc_GHV3_4819_MONOMER or MetaCyc_GHV3_300_MONOMER or MetaCyc_GHV3_610_MONOMER or MetaCyc_GHV3_923_MONOMER or MetaCyc_GHV3_1012_MONOMER or MetaCyc_GHV3_1014_MONOMER or MetaCyc_GHV3_1287_MONOMER or MetaCyc_GHV3_1507_MONOMER or MetaCyc_GHV3_1540_MONOMER or MetaCyc_GHV3_1756_MONOMER or MetaCyc_GHV3_1761_MONOMER or MetaCyc_GHV3_1763_MONOMER or MetaCyc_GHV3_1848_MONOMER or MetaCyc_GHV3_2082_MONOMER or MetaCyc_GHV3_2496_MONOMER or MetaCyc_GHV3_3365_MONOMER or MetaCyc_GHV3_3656_MONOMER or MetaCyc_GHV3_3701_MONOMER or MetaCyc_GHV3_3795_MONOMER or MetaCyc_GHV3_3834_MONOMER or MetaCyc_GHV3_4079_MONOMER or MetaCyc_GHV3_4120_MONOMER or MetaCyc_GHV3_4124_MONOMER or MetaCyc_GHV3_4128_MONOMER or MetaCyc_GHV3_4334_MONOMER or MetaCyc_GHV3_4421_MONOMER or MetaCyc_GHV3_4422_MONOMER or MetaCyc_GHV3_4727_MONOMER or MetaCyc_GHV3_4851_MONOMER or MetaCyc_GHV3_5034_MONOMER or MetaCyc_GHV3_5054_MONOMER or MetaCyc_GHV3_5112_MONOMER or MetaCyc_GHV3_5418_MONOMER | -
MNXR22345_i | H(+) + NADH(2-) + 3-[(3aS,4S,5R,7aS)-5-hydroxy-7a-methyl-1-oxo-octahydro-1H-inden-4-yl]-3-oxopropanoyl-CoA <=> NAD(+) + 3-[(3aS,4S,5R,7aS)-5-hydroxy-7a-methyl-1-oxo-octahydro-1H-inden-4-yl]-3-hydroxypropanoyl-CoA | intracellular | 1.1.1.35 | MetaCyc_GHV3_4914_MONOMER or MetaCyc_GHV3_634_MONOMER | -
MNXR22344_i | H2O + (2E)-3-[(3aS,4S,5R,7aS)-5-hydroxy-7a-methyl-1-oxo-octahydro-1H-inden-4-yl]prop-2-enoyl-CoA <=> 3-[(3aS,4S,5R,7aS)-5-hydroxy-7a-methyl-1-oxo-octahydro-1H-inden-4-yl]-3-hydroxypropanoyl-CoA | intracellular | 4.2.1.- | - | -
MNXR62429_i | H(+) + NADH(2-) + acetoacetyl-CoA <=> (S)-3-hydroxybutanoyl-CoA(4-) + NAD(+) | intracellular | 1.1.1.35 | MetaCyc_GHV3_4914_MONOMER or MetaCyc_GHV3_634_MONOMER | -
MNXR22324_i | H(+) + NADH(2-) + 3,22-dioxochol-4-en-24-oyl-CoA <=> NAD(+) + 22-hydroxy-3-oxochol-4-en-24-oyl-CoA | intracellular | 1.1.1.35 | MetaCyc_GHV3_4914_MONOMER or MetaCyc_GHV3_634_MONOMER | -
MNXR22323_i | 3-oxochol-4,22-dien-24-oyl-CoA + H2O <=> 22-hydroxy-3-oxochol-4-en-24-oyl-CoA | intracellular | 4.2.1.- | - | -
MNXR61444_i | H(+) + NADH(2-) + 3-oxo-fatty acyl-CoA(4-) <=> a (3S)-3-hydroxyacyl-CoA + NAD(+) | intracellular | 1.1.1.211, 1.1.1.35 | MetaCyc_GHV3_4914_MONOMER or MetaCyc_GHV3_634_MONOMER | -
MNXR20333_i | H2O + a trans-2-enoyl-CoA <=> a (3S)-3-hydroxyacyl-CoA | intracellular | 4.2.1.17, 4.2.1.74 | MetaCyc_GHV3_170_MONOMER or MetaCyc_GHV3_337_MONOMER or MetaCyc_GHV3_1754_MONOMER or MetaCyc_GHV3_1755_MONOMER or MetaCyc_GHV3_1758_MONOMER or MetaCyc_GHV3_1888_MONOMER or MetaCyc_GHV3_2708_MONOMER or MetaCyc_GHV3_2804_MONOMER or MetaCyc_GHV3_3240_MONOMER or MetaCyc_GHV3_3570_MONOMER or MetaCyc_GHV3_3805_MONOMER or MetaCyc_GHV3_4109_MONOMER or MetaCyc_GHV3_4185_MONOMER or MetaCyc_GHV3_4192_MONOMER or MetaCyc_GHV3_4344_MONOMER or MetaCyc_GHV3_4819_MONOMER or MetaCyc_GHV3_300_MONOMER or MetaCyc_GHV3_610_MONOMER or MetaCyc_GHV3_923_MONOMER or MetaCyc_GHV3_1012_MONOMER or MetaCyc_GHV3_1014_MONOMER or MetaCyc_GHV3_1287_MONOMER or MetaCyc_GHV3_1507_MONOMER or MetaCyc_GHV3_1540_MONOMER or MetaCyc_GHV3_1756_MONOMER or MetaCyc_GHV3_1761_MONOMER or MetaCyc_GHV3_1763_MONOMER or MetaCyc_GHV3_1848_MONOMER or MetaCyc_GHV3_2082_MONOMER or MetaCyc_GHV3_2496_MONOMER or MetaCyc_GHV3_3365_MONOMER or MetaCyc_GHV3_3656_MONOMER or MetaCyc_GHV3_3701_MONOMER or MetaCyc_GHV3_3795_MONOMER or MetaCyc_GHV3_3834_MONOMER or MetaCyc_GHV3_4079_MONOMER or MetaCyc_GHV3_4120_MONOMER or MetaCyc_GHV3_4124_MONOMER or MetaCyc_GHV3_4128_MONOMER or MetaCyc_GHV3_4334_MONOMER or MetaCyc_GHV3_4421_MONOMER or MetaCyc_GHV3_4422_MONOMER or MetaCyc_GHV3_4727_MONOMER or MetaCyc_GHV3_4851_MONOMER or MetaCyc_GHV3_5034_MONOMER or MetaCyc_GHV3_5054_MONOMER or MetaCyc_GHV3_5112_MONOMER or MetaCyc_GHV3_5418_MONOMER | -
MNXR20609_i | a (3R)-3-hydroxyacyl-CoA <=> a (3S)-3-hydroxyacyl-CoA | intracellular | 5.1.2.3 | MetaCyc_GHV3_4914_MONOMER | -
MNXR22320_i | H(+) + NADH(2-) + 3,24-dioxocholest-4-en-26-oyl-CoA <=> NAD(+) + 24-hydroxy-3-oxocholest-4-en-26-oyl-CoA | intracellular | 1.1.1.35 | MetaCyc_GHV3_4914_MONOMER or MetaCyc_GHV3_634_MONOMER | -
MNXR22319_i | H2O + 3-oxocholest-4,24-dien-26-oyl-CoA <=> 24-hydroxy-3-oxocholest-4-en-26-oyl-CoA | intracellular | 4.2.1.- | - | -
MNXR61443_i | H(+) + NADH(2-) + 2-methylacetoacetyl-CoA(4-) <=> 2-methyl-3-hydroxybutyryl-CoA + NAD(+) | intracellular | 1.1.1.178 | MetaCyc_GHV3_1747_MONOMER | -
MNXR64201_i | H2O + 2-methylbut-2-enoyl-CoA <=> 2-methyl-3-hydroxybutyryl-CoA | intracellular | 4.2.1.17 | MetaCyc_GHV3_170_MONOMER or MetaCyc_GHV3_337_MONOMER or MetaCyc_GHV3_1754_MONOMER or MetaCyc_GHV3_1755_MONOMER or MetaCyc_GHV3_1758_MONOMER or MetaCyc_GHV3_1888_MONOMER or MetaCyc_GHV3_2708_MONOMER or MetaCyc_GHV3_2804_MONOMER or MetaCyc_GHV3_3240_MONOMER or MetaCyc_GHV3_3570_MONOMER or MetaCyc_GHV3_3805_MONOMER or MetaCyc_GHV3_4109_MONOMER or MetaCyc_GHV3_4185_MONOMER or MetaCyc_GHV3_4192_MONOMER or MetaCyc_GHV3_4344_MONOMER or MetaCyc_GHV3_4819_MONOMER or MetaCyc_GHV3_300_MONOMER or MetaCyc_GHV3_610_MONOMER or MetaCyc_GHV3_923_MONOMER or MetaCyc_GHV3_1012_MONOMER or MetaCyc_GHV3_1014_MONOMER or MetaCyc_GHV3_1287_MONOMER or MetaCyc_GHV3_1507_MONOMER or MetaCyc_GHV3_1540_MONOMER or MetaCyc_GHV3_1756_MONOMER or MetaCyc_GHV3_1761_MONOMER or MetaCyc_GHV3_1763_MONOMER or MetaCyc_GHV3_1848_MONOMER or MetaCyc_GHV3_2082_MONOMER or MetaCyc_GHV3_2496_MONOMER or MetaCyc_GHV3_3365_MONOMER or MetaCyc_GHV3_3656_MONOMER or MetaCyc_GHV3_3701_MONOMER or MetaCyc_GHV3_3795_MONOMER or MetaCyc_GHV3_3834_MONOMER or MetaCyc_GHV3_4079_MONOMER or MetaCyc_GHV3_4120_MONOMER or MetaCyc_GHV3_4124_MONOMER or MetaCyc_GHV3_4128_MONOMER or MetaCyc_GHV3_4334_MONOMER or MetaCyc_GHV3_4421_MONOMER or MetaCyc_GHV3_4422_MONOMER or MetaCyc_GHV3_4727_MONOMER or MetaCyc_GHV3_4851_MONOMER or MetaCyc_GHV3_5034_MONOMER or MetaCyc_GHV3_5054_MONOMER or MetaCyc_GHV3_5112_MONOMER or MetaCyc_GHV3_5418_MONOMER | -
MNXR32040_i: (S)-3-methyl-2-oxopentanoate:NAD+ 2-oxidoreductase (CoA-methylbutanoylating) | CoA + (S)-3-methyl-2-oxovalerate + NAD(+) <=> NADH(2-) + CO(2) + 2-methylbutanoyl-CoA | intracellular | 1.2.1.-, 1.2.1.25 | - | -
MNXR37192_i | 2-methylbutanoyl-CoA + an [apo BCAA dehydrogenase E2 protein] N6-dihydrolipoyl-L-lysine <=> [lipoamide acyltransferase] N6-S-[2-methylbutanoyl]dihydrolipoyl-L-lysine + CoA | intracellular | 2.3.1.168 | - | -
MNXR20554_i | (S)-3-methyl-2-oxovalerate + an [apo BCAA dehydrogenase E2 protein] N6-lipoyl-L-lysine <=> [lipoamide acyltransferase] N6-S-[2-methylbutanoyl]dihydrolipoyl-L-lysine + CO(2) | intracellular | 1.2.4.4 | MetaCyc_GHV3_1128_MONOMER or MetaCyc_GHV3_3657_MONOMER or MetaCyc_GHV3_1967_MONOMER | -
MNXR64062_i | CoA + CO(2) + a 3-oxo-behenoyl-[acp] <=> an arachidoyl-[acp] + malonyl-CoA | intracellular | 2.3.1.- | - | -
MNXR61852_i | H(+) + ADP + phosphate + malonyl-CoA <=> acetyl-CoA(4-) + ATP + bicarbonate | intracellular | 6.4.1.2 | MetaCyc_GHV3_1421_MONOMER | -
MNXR1328_i: Cyanate aminohydrolase | H(+) + 2 CO(2) + NH4(+) <=> 3 H(+) + isocyanic acid + bicarbonate | intracellular | 4.2.1.104 | MetaCyc_GHV3_715_MONOMER | -
MNXR22361_i | H(+) + 3-oxo-24-(isopropanoyl)-cholest-4,24-dien-26-oyl-CoA + ADP + phosphate <=> 3-oxo-24-ethyl-cholest-4,24-dien-26-oyl-CoA + ATP + bicarbonate | intracellular | 6.4.1.- | - | -
MNXR62687_i | 3-oxo-24-ethyl-cholest-4,24-dien-26-oyl-CoA + AH2 <=> 3-oxo-24-ethyl-cholest-4-en-26-oyl-CoA + an oxidized electron acceptor | intracellular | 1.3.99.- | - | -
MNXR22363_i | 2 H(+) + 3-oxo-24-ethyl-cholest-4-en-26-oate + CoA + ATP <=> 3-oxo-24-ethyl-cholest-4-en-26-oyl-CoA + diphosphate(3-) + AMP | intracellular | 6.2.1.- | - | -
MNXR20176_i | a biotinylated [BCCP monomer] + diphosphate(3-) + AMP <=> a [biotin-carboxyl-carrier protein monomer] + ATP + biotin | intracellular | 6.3.4.15 | MetaCyc_GHV3_1346_MONOMER | -
MNXR2041_i | diphosphate(3-) + AMP + octanoyl-CoA(4-) <=> CoA + ATP + octanoate | intracellular | 6.2.1.2, 6.2.1.3 | - | -
MNXR63877_i | ATP + octanoate + lipoylprotein <=> diphosphate(3-) + AMP + a [lipoyl-carrier protein] N6-octanoyl-L-lysine | intracellular | - | - | -